De Novo Triacylglycerol Biosynthesis TG(8:0/i-14:0/i-18:0) (SMP0110316, PW111359)

Organism: Bos taurus
Category: Metabolic
Propagated by homology from PW038501

Steps
1. NADH + Dihydroxyacetone phosphate + Hydrogen Ion => NAD + Glycerol 3-phosphate; enzyme: Glycerol-3-phosphate dehydrogenase [NAD(+)], cytoplasmic (GPD1)
2. Octanoyl-CoA + Glycerol 3-phosphate => Coenzyme A + LPA(8:0/0:0); enzyme: Dihydroxyacetone phosphate acyltransferase (GNPAT)
3. Transport: LPA(8:0/0:0) [Mitochondrial Outer Membrane] => LPA(8:0/0:0) [Endoplasmic Reticulum Membrane]
4. LPA(8:0/0:0) + Isotetradecanoyl-CoA => Coenzyme A + PA(8:0/i-14:0); enzyme: 1-acyl-sn-glycerol-3-phosphate acyltransferase alpha (AGPAT1)
5. Water + PA(8:0/i-14:0) => DG(8:0/i-14:0/0:0) + Phosphate; enzyme: Lipin 1 (LPIN1)
6. Isooctadecanoyl-CoA + DG(8:0/i-14:0/0:0) => Coenzyme A + TG(8:0/i-14:0/i-18:0); enzyme: Diacylglycerol O-acyltransferase 1 (DGAT1)

Linked pathways
Glycolysis via Dihydroxyacetone phosphate

Proteins
Glycerol-3-phosphate dehydrogenase [NAD(+)], cytoplasmic (GPD1, Q5EA88); Dihydroxyacetone phosphate acyltransferase (GNPAT, A4IF87); Lipin 1 (LPIN1, E1BPE8); Diacylglycerol O-acyltransferase 1 (DGAT1, Q8MK44); 1-acyl-sn-glycerol-3-phosphate acyltransferase alpha (AGPAT1, Q95JH2)

Metabolites
Coenzyme A; DG(8:0/i-14:0/0:0); Dihydroxyacetone phosphate; Glycerol 3-phosphate; Hydrogen Ion; Isooctadecanoyl-CoA; Isotetradecanoyl-CoA; LPA(8:0/0:0); NAD; NADH; Octanoyl-CoA; PA(8:0/i-14:0); Phosphate; TG(8:0/i-14:0/i-18:0); Water

Description
A triglyceride (TG, triacylglycerol, TAG, or triacylglyceride) is an ester derived from glycerol and three fatty acids. Triglycerides are the main constituents of body fat in humans and other animals, as well as vegetable fat. They are also present in the blood to enable the bidirectional transference of adipose fat and blood glucose from the liver, and are a major component of human skin oils (Wikipedia). De novo biosynthesis of triglycerides is also known as the phosphatidic acid pathway, and it is mainly associated with the liver and adipose tissue. All membrane-localized enzymes are coloured dark green in the image. First, dihydroxyacetone phosphate (or glycerone phosphate) from glycolysis is used by the cytosolic enzyme glycerol-3-phosphate dehydrogenase [NAD(+)] to synthesize sn-glycerol 3-phosphate. Second, the mitochondrial outer membrane enzyme glycerol-3-phosphate acyltransferase esterifies an acyl-group to the sn-1 position of sn-glycerol 3-phosphate to form 1-acyl-sn-glycerol 3-phosphate (lysophosphatidic acid or LPA). The next three steps are localized to the endoplasmic reticulum membrane. The enzyme 1-acyl-sn-glycerol-3-phosphate acyltransferase converts LPA into phosphatidic acid (1,2-diacyl-sn-glycerol 3-phosphate) by esterifying an acyl-group to the sn-2 position of the glycerol backbone. Next, magnesium-dependent phosphatidate phosphatase catalyzes the conversion of phosphatidic acid into diacylglycerol. Last, the enzyme diacylglycerol O-acyltransferase synthesizes triacylglycerol from diacylglycerol and a fatty acyl-CoA.

References
PMID 8944226